myb71 (jotech/gapseq): hypotaurine degradation
Organism: an organism or community that the file does not name
24 reactions and 23 genes.

1. 2,5-dioxopentanoate:NADP+ 5-oxidoreductase (rxn00196_c0), EC 1.2.1.3
   H2O + NADP + 2,5-Dioxopentanoate <=> 2 H+ + NADPH + 2-Oxoglutarate  (cytosol)
   Genes: MYb71_1_2085 or MYb71_1_209 or MYb71_1_2136 or MYb71_1_215 or MYb71_1_2166 or MYb71_1_2357 or MYb71_1_2579 or MYb71_1_410 or MYb71_1_601 or MYb71_1_948 or MYb71_2_1016 or MYb71_2_1409 or MYb71_2_1903 or MYb71_2_2012 or MYb71_2_2113 or MYb71_2_260 or MYb71_2_451 or MYb71_2_757 or MYb71_2_917

2. Acetaldehyde:NAD+ oxidoreductase (rxn00506_c0), EC 1.2.1.3
   H2O + NAD + Acetaldehyde => 2 H+ + NADH + Acetate  (cytosol)
   Genes: MYb71_1_2085 or MYb71_1_209 or MYb71_1_2136 or MYb71_1_215 or MYb71_1_2166 or MYb71_1_2357 or MYb71_1_2579 or MYb71_1_410 or MYb71_1_601 or MYb71_1_948 or MYb71_2_1016 or MYb71_2_1409 or MYb71_2_1903 or MYb71_2_2012 or MYb71_2_2113 or MYb71_2_260 or MYb71_2_451 or MYb71_2_757 or MYb71_2_917

3. 3-aminopropanal:NAD+ oxidoreductase (rxn00653_c0), EC 1.2.1.3
   2 H+ + NADH + beta-Alanine <=> H2O + NAD + 3-Aminopropanal  (cytosol)
   Genes: MYb71_1_2085 or MYb71_1_209 or MYb71_1_2136 or MYb71_1_215 or MYb71_1_2166 or MYb71_1_2357 or MYb71_1_2579 or MYb71_1_410 or MYb71_1_601 or MYb71_1_948 or MYb71_2_1016 or MYb71_2_1409 or MYb71_2_1903 or MYb71_2_2012 or MYb71_2_2113 or MYb71_2_260 or MYb71_2_451 or MYb71_2_757 or MYb71_2_917

4. D-Glyceraldehyde:NAD+ oxidoreductase (rxn01286_c0), EC 1.2.1.3
   H2O + NAD + D-Glyceraldehyde => 2 H+ + NADH + Glycerate  (cytosol)
   Genes: MYb71_1_2085 or MYb71_1_209 or MYb71_1_2136 or MYb71_1_215 or MYb71_1_2166 or MYb71_1_2357 or MYb71_1_2579 or MYb71_1_410 or MYb71_1_601 or MYb71_1_948 or MYb71_2_1016 or MYb71_2_1409 or MYb71_2_1903 or MYb71_2_2012 or MYb71_2_2113 or MYb71_2_260 or MYb71_2_451 or MYb71_2_757 or MYb71_2_917

5. 4-Aminobutyraldehyde:NAD+ oxidoreductase (rxn01459_c0), EC 1.2.1.3
   H2O + NADP + 4-Aminobutanal => 2 H+ + NADPH + GABA  (cytosol)
   Genes: MYb71_1_2085 or MYb71_1_209 or MYb71_1_2136 or MYb71_1_215 or MYb71_1_2166 or MYb71_1_2357 or MYb71_1_2579 or MYb71_1_410 or MYb71_1_601 or MYb71_1_948 or MYb71_2_1016 or MYb71_2_1409 or MYb71_2_1903 or MYb71_2_2012 or MYb71_2_2113 or MYb71_2_260 or MYb71_2_451 or MYb71_2_757 or MYb71_2_917

6. 4-aminobutanal:NAD+ 1-oxidoreductase (rxn01851_c0), EC 1.2.1.3
   H2O + NAD + 4-Aminobutanal => 2 H+ + NADH + GABA  (cytosol)
   Genes: MYb71_1_2085 or MYb71_1_209 or MYb71_1_2136 or MYb71_1_215 or MYb71_1_2166 or MYb71_1_2357 or MYb71_1_2579 or MYb71_1_410 or MYb71_1_601 or MYb71_1_948 or MYb71_2_1016 or MYb71_2_1409 or MYb71_2_1903 or MYb71_2_2012 or MYb71_2_2113 or MYb71_2_260 or MYb71_2_451 or MYb71_2_757 or MYb71_2_917

7. Indole-3-acetaldehyde:NAD+ oxidoreductase (rxn01937_c0), EC 1.2.1.3
   H2O + NAD + Indoleacetaldehyde <=> 2 H+ + NADH + Indoleacetate  (cytosol)
   Genes: MYb71_1_2085 or MYb71_1_209 or MYb71_1_2136 or MYb71_1_215 or MYb71_1_2166 or MYb71_1_2357 or MYb71_1_2579 or MYb71_1_410 or MYb71_1_601 or MYb71_1_948 or MYb71_2_1016 or MYb71_2_1409 or MYb71_2_1903 or MYb71_2_2012 or MYb71_2_2113 or MYb71_2_260 or MYb71_2_451 or MYb71_2_757 or MYb71_2_917

8. 2-Propyn-1-al:NAD+ oxidoreductase (rxn02106_c0), EC 1.2.1.3
   H2O + NAD + 2-Propyn-1-al <=> 2 H+ + NADH + Propynoate  (cytosol)
   Genes: MYb71_1_2085 or MYb71_1_209 or MYb71_1_2136 or MYb71_1_215 or MYb71_1_2166 or MYb71_1_2357 or MYb71_1_2579 or MYb71_1_410 or MYb71_1_601 or MYb71_1_948 or MYb71_2_1016 or MYb71_2_1409 or MYb71_2_1903 or MYb71_2_2012 or MYb71_2_2113 or MYb71_2_260 or MYb71_2_451 or MYb71_2_757 or MYb71_2_917

9. D-Glucuronolactone:NAD+ oxidoreductase (rxn02122_c0), EC 1.2.1.3
   2 H2O + NAD + Glucurone => 3 H+ + NADH + D-Glucarate  (cytosol)
   Genes: MYb71_1_2085 or MYb71_1_209 or MYb71_1_2136 or MYb71_1_215 or MYb71_1_2166 or MYb71_1_2357 or MYb71_1_2579 or MYb71_1_410 or MYb71_1_601 or MYb71_1_948 or MYb71_2_1016 or MYb71_2_1409 or MYb71_2_1903 or MYb71_2_2012 or MYb71_2_2113 or MYb71_2_260 or MYb71_2_451 or MYb71_2_757 or MYb71_2_917

10. 4-Trimethylammoniobutanal:NAD+ 1-oxidoreductase (rxn02350_c0), EC 1.2.1.3
   H2O + NAD + 4-Trimethylammoniobutanal <=> 2 H+ + NADH + gamma-butyrobetaine  (cytosol)
   Genes: MYb71_1_2085 or MYb71_1_209 or MYb71_1_2136 or MYb71_1_215 or MYb71_1_2166 or MYb71_1_2357 or MYb71_1_2579 or MYb71_1_410 or MYb71_1_601 or MYb71_1_948 or MYb71_2_1016 or MYb71_2_1409 or MYb71_2_1903 or MYb71_2_2012 or MYb71_2_2113 or MYb71_2_260 or MYb71_2_451 or MYb71_2_757 or MYb71_2_917

11. 3,4-Dihydroxyphenylacetaldehyde:NAD+ oxidoreductase (rxn02364_c0), EC 1.2.1.3
   H2O + NAD + Protocatechuatealdehyde <=> 2 H+ + NADH + Homoprotocatechuate  (cytosol)
   Genes: MYb71_1_2085 or MYb71_1_209 or MYb71_1_2136 or MYb71_1_215 or MYb71_1_2166 or MYb71_1_2357 or MYb71_1_2579 or MYb71_1_410 or MYb71_1_601 or MYb71_1_948 or MYb71_2_1016 or MYb71_2_1409 or MYb71_2_1903 or MYb71_2_2012 or MYb71_2_2113 or MYb71_2_260 or MYb71_2_451 or MYb71_2_757 or MYb71_2_917

12. (S)-Methylmalonate semialdehyde:NAD+ oxidoreductase (rxn02729_c0), EC 1.2.1.3
   H2O + NAD + 3-Oxo-2-methylpropanoate <=> 2 H+ + NADH + Methylmalonate  (cytosol)
   Genes: MYb71_1_2085 or MYb71_1_209 or MYb71_1_2136 or MYb71_1_215 or MYb71_1_2166 or MYb71_1_2357 or MYb71_1_2579 or MYb71_1_410 or MYb71_1_601 or MYb71_1_948 or MYb71_2_1016 or MYb71_2_1409 or MYb71_2_1903 or MYb71_2_2012 or MYb71_2_2113 or MYb71_2_260 or MYb71_2_451 or MYb71_2_757 or MYb71_2_917

13. Imidazole acetaldehyde:NAD+ oxidoreductase (rxn02853_c0), EC 1.2.1.3
   H2O + NAD + Imidazole acetaldehyde <=> 2 H+ + NADH + 4-Imidazoleacetate  (cytosol)
   Genes: MYb71_1_2085 or MYb71_1_209 or MYb71_1_2136 or MYb71_1_215 or MYb71_1_2166 or MYb71_1_2357 or MYb71_1_2579 or MYb71_1_410 or MYb71_1_601 or MYb71_1_948 or MYb71_2_1016 or MYb71_2_1409 or MYb71_2_1903 or MYb71_2_2012 or MYb71_2_2113 or MYb71_2_260 or MYb71_2_451 or MYb71_2_757 or MYb71_2_917

14. 3alpha,7alpha-Dihydroxy-5beta-cholestan-26-al:NAD+ oxidoreductase (rxn03106_c0), EC 1.2.1.3
   H2O + NAD + 3alpha,7alpha-Dihydroxy-5beta-cholestan-26-al <=> 2 H+ + NADH + 3alpha,7alpha-Dihydroxy-5beta-cholestanate  (cytosol)
   Genes: MYb71_1_2085 or MYb71_1_209 or MYb71_1_2136 or MYb71_1_215 or MYb71_1_2166 or MYb71_1_2357 or MYb71_1_2579 or MYb71_1_410 or MYb71_1_601 or MYb71_1_948 or MYb71_2_1016 or MYb71_2_1409 or MYb71_2_1903 or MYb71_2_2012 or MYb71_2_2113 or MYb71_2_260 or MYb71_2_451 or MYb71_2_757 or MYb71_2_917

15. 3,4-Dihydroxymandelaldehyde:NAD+ oxidoreductase (rxn03335_c0), EC 1.2.1.3
   H2O + NAD + 3,4-Dihydroxymandelaldehyde <=> 2 H+ + NADH + Dihydroxymandelic acid  (cytosol)
   Genes: MYb71_1_2085 or MYb71_1_209 or MYb71_1_2136 or MYb71_1_215 or MYb71_1_2166 or MYb71_1_2357 or MYb71_1_2579 or MYb71_1_410 or MYb71_1_601 or MYb71_1_948 or MYb71_2_1016 or MYb71_2_1409 or MYb71_2_1903 or MYb71_2_2012 or MYb71_2_2113 or MYb71_2_260 or MYb71_2_451 or MYb71_2_757 or MYb71_2_917

16. 3-Methoxy-4-hydroxyphenylglycolaldehyde:NAD+ oxidoreductase (rxn03343_c0), EC 1.2.1.3
   H2O + NAD + 3-Methoxy-4-hydroxyphenylglycolaldehyde <=> 2 H+ + NADH + Vanillylmandelic acid  (cytosol)
   Genes: MYb71_1_2085 or MYb71_1_209 or MYb71_1_2136 or MYb71_1_215 or MYb71_1_2166 or MYb71_1_2357 or MYb71_1_2579 or MYb71_1_410 or MYb71_1_601 or MYb71_1_948 or MYb71_2_1016 or MYb71_2_1409 or MYb71_2_1903 or MYb71_2_2012 or MYb71_2_2113 or MYb71_2_260 or MYb71_2_451 or MYb71_2_757 or MYb71_2_917

17. 5-Hydroxyindoleacetaldehyde:NAD+ oxidoreductase (rxn03354_c0), EC 1.2.1.3
   H2O + NAD + 5-Hydroxyindoleacetaldehyde <=> 2 H+ + NADH + 5-Hydroxyindoleacetate  (cytosol)
   Genes: MYb71_1_2085 or MYb71_1_209 or MYb71_1_2136 or MYb71_1_215 or MYb71_1_2166 or MYb71_1_2357 or MYb71_1_2579 or MYb71_1_410 or MYb71_1_601 or MYb71_1_948 or MYb71_2_1016 or MYb71_2_1409 or MYb71_2_1903 or MYb71_2_2012 or MYb71_2_2113 or MYb71_2_260 or MYb71_2_451 or MYb71_2_757 or MYb71_2_917

18. N4-Acetylaminobutanal:NAD+ oxidoreductase (rxn03423_c0), EC 1.2.1.3
   H2O + NAD + N4-Acetylaminobutanal <=> 2 H+ + NADH + 4-Acetamidobutanoate  (cytosol)
   Genes: MYb71_1_2085 or MYb71_1_209 or MYb71_1_2136 or MYb71_1_215 or MYb71_1_2166 or MYb71_1_2357 or MYb71_1_2579 or MYb71_1_410 or MYb71_1_601 or MYb71_1_948 or MYb71_2_1016 or MYb71_2_1409 or MYb71_2_1903 or MYb71_2_2012 or MYb71_2_2113 or MYb71_2_260 or MYb71_2_451 or MYb71_2_757 or MYb71_2_917

19. Chloroacetaldehyde:NAD+ oxidoreductase (rxn03598_c0), EC 1.2.1.3
   H2O + NAD + 2-Chloroethanal <=> 2 H+ + NADH + Chloroacetic acid  (cytosol)
   Genes: MYb71_1_209 or MYb71_1_2136 or MYb71_1_215 or MYb71_1_2166 or MYb71_1_2357 or MYb71_1_2579 or MYb71_1_410 or MYb71_1_601 or MYb71_1_948 or MYb71_2_1016 or MYb71_2_1409 or MYb71_2_1903 or MYb71_2_2113 or MYb71_2_260 or MYb71_2_451 or MYb71_2_757 or MYb71_2_917

20. taurine:pyruvate aminotransferase (rxn03924_c0), EC 2.6.1.77
   Pyruvate + Taurine <=> L-Alanine + Sulfoacetaldehyde  (cytosol)
   Genes: MYb71_1_1964 or MYb71_1_199 or MYb71_2_1408 or MYb71_2_1886

21. Aldehyde:NAD+ oxidoreductase (rxn04234_c0), EC 1.2.1.3
   H2O + NAD + Perillaldehyde <=> 2 H+ + NADH + Perillic acid  (cytosol)
   Genes: MYb71_1_2085 or MYb71_1_209 or MYb71_1_2136 or MYb71_1_215 or MYb71_1_2166 or MYb71_1_2357 or MYb71_1_2579 or MYb71_1_410 or MYb71_1_601 or MYb71_1_948 or MYb71_2_1016 or MYb71_2_1409 or MYb71_2_1903 or MYb71_2_2012 or MYb71_2_2113 or MYb71_2_260 or MYb71_2_451 or MYb71_2_757 or MYb71_2_917

22. 1-octanal dehydrogenase (NAD+) (rxn09975_c0), EC 1.2.1.3
   H2O + NAD + octanal <=> 2 H+ + NADH + octanoate  (cytosol)
   Genes: MYb71_1_2085 or MYb71_1_209 or MYb71_1_2136 or MYb71_1_215 or MYb71_1_2166 or MYb71_1_2357 or MYb71_1_2579 or MYb71_1_410 or MYb71_1_601 or MYb71_1_948 or MYb71_2_1016 or MYb71_2_1409 or MYb71_2_1903 or MYb71_2_2012 or MYb71_2_2113 or MYb71_2_260 or MYb71_2_451 or MYb71_2_757 or MYb71_2_917

23. fatty aldehyde dehydrogenase (rxn19124_c0), EC 1.2.1.3
   H2O + NAD + 1-Octanal <=> 2 H+ + NADH + octanoate  (cytosol)
   Genes: MYb71_1_2085 or MYb71_1_209 or MYb71_1_2136 or MYb71_1_215 or MYb71_1_2166 or MYb71_1_2357 or MYb71_1_2579 or MYb71_1_410 or MYb71_1_601 or MYb71_1_948 or MYb71_2_1016 or MYb71_2_1409 or MYb71_2_1903 or MYb71_2_2012 or MYb71_2_2113 or MYb71_2_260 or MYb71_2_451 or MYb71_2_757 or MYb71_2_917

24. 3-Butyn-1-al:NAD+ oxidoreductase (rxn33160_c0), EC 1.2.1.3
   H2O + NAD + 3-Butyn-1-al <=> 2 H+ + NADH + 3-Butynoate  (cytosol)
   Genes: MYb71_1_2085 or MYb71_1_209 or MYb71_1_2136 or MYb71_1_215 or MYb71_1_2166 or MYb71_1_2357 or MYb71_1_2579 or MYb71_1_410 or MYb71_1_601 or MYb71_1_948 or MYb71_2_1016 or MYb71_2_1409 or MYb71_2_1903 or MYb71_2_2012 or MYb71_2_2113 or MYb71_2_260 or MYb71_2_451 or MYb71_2_757 or MYb71_2_917